One subsystem of BiGG (Jingyi-Cai/OptME), a genome-scale metabolic model of an organism or community that the file does not name: 291 reactions (part 1 of 3).
The model file names no subsystems; reactions are grouped by the subsystem or pathway that their identifiers have in BiGG, VMH, KEGG or MetaCyc, so a group may be only a fragment of its pathway.

reaction | equation | compartment | EC | gene rule | PMID
Monoglucosyldiacylglycerol synthase(16:1(9Z)/16:0) | 1,2-Diacyl-sn-glycerol(16:1(9Z)/16:0) + UDPglucose => 1,2-Diacyl-3-O-(beta-D-glucopyranosyl)-sn-glycerol(16:1(9Z)/16:0) + H+ + UDP | cytosol | - | - | -
Monoglucosyldiacylglycerol epimerase(16:1(9Z)/16:0) | 1,2-Diacyl-3-O-(beta-D-glucopyranosyl)-sn-glycerol(16:1(9Z)/16:0) => 1,2-Diacyl-3-O-galactosyl-sn-glycerol(16:1(9Z)/16:0) | cytosol | - | - | -
UDP-galactose-dependent DGDG synthase(16:1(9Z)/16:0) | 1,2-Diacyl-3-O-galactosyl-sn-glycerol(16:1(9Z)/16:0) + UDPgalactose => Digalactosyl-diacylglycerol(16:1(9Z)/16:0) + H+ + UDP | cytosol | - | - | -
Monoglucosyldiacylglycerol synthase(16:1(9Z)/16:1(9Z)) | 1,2-Diacyl-sn-glycerol (dihexadec-9-enoyl, n-C16:1) + UDPglucose => 1,2-Diacyl-3-O-(beta-D-glucopyranosyl)-sn-glycerol(16:1(9Z)/16:1(9Z)) + H+ + UDP | cytosol | - | - | -
Monoglucosyldiacylglycerol epimerase(16:1(9Z)/16:1(9Z)) | 1,2-Diacyl-3-O-(beta-D-glucopyranosyl)-sn-glycerol(16:1(9Z)/16:1(9Z)) => 1,2-Diacyl-3-beta-D-galactosyl-sn-glycerol (n-C16 1) | cytosol | - | - | -
UDP-galactose-dependent DGDG synthase(16:1(9Z)/16:1(9Z)) | 1,2-Diacyl-3-beta-D-galactosyl-sn-glycerol (n-C16 1) + UDPgalactose => Digalactosyl-diacylglycerol(n-C16 1) + H+ + UDP | cytosol | - | - | -
Monoglucosyldiacylglycerol synthase(18:1(9Z)/16:0) | 1,2-Diacyl-sn-glycerol (1-(9Z)-octadecenoyl,2-hexadecanoyl, 18:1(9Z)/16:0) + UDPglucose => 1,2-Diacyl-3-O-(beta-D-glucopyranosyl)-sn-glycerol(18:1(9Z)/16:0) + H+ + UDP | cytosol | - | - | -
Monoglucosyldiacylglycerol epimerase(18:1(9Z)/16:0) | 1,2-Diacyl-3-O-(beta-D-glucopyranosyl)-sn-glycerol(18:1(9Z)/16:0) => Monogalactosyldiacylglycerol (1-(9Z)-octadecenoyl,2-hexadecanoyl, 18:1(9Z)/16:0) | cytosol | - | - | -
UDP-galactose-dependent DGDG synthase(18:1(9Z)/16:0) | Monogalactosyldiacylglycerol (1-(9Z)-octadecenoyl,2-hexadecanoyl, 18:1(9Z)/16:0) + UDPgalactose => Digalactosyl-diacylglycerol(18:1(9Z)/16:0) + H+ + UDP | cytosol | - | - | -
Glycerol-3-phosphate: acyl-ACP acyltransferase (14:0) | Glycerol 3-phosphate + Myristoyl-ACP (n-C14:0ACP) => 1-tetradecanoyl-sn-glycerol 3-phosphate + Acyl carrier protein | chloroplast | 2.3.1.15 | - | -
1-Tetradecanoyl-sn-glycerol-3-phosphate O-acyltransferase (16:0) (ACP Substrate) | 1-tetradecanoyl-sn-glycerol 3-phosphate + Palmitoyl-ACP (n-C16:0ACP) => Acyl carrier protein + 1-tetradecanoyl-2-hexadecanoyl-sn-glycerol-3-phosphate | chloroplast | - | - | -
Phosphatidate phosphatase(14:0/16:0) chloroplast | H2O + 1-tetradecanoyl-2-hexadecanoyl-sn-glycerol-3-phosphate => 1,2-Diacyl-sn-glycerol(14:0/16:0) + Phosphate | chloroplast | - | - | -
Monogalactosyldiacylglycerol synthase(14:0/16:0) | 1,2-Diacyl-sn-glycerol(14:0/16:0) + UDPgalactose => H+ + 1,2-Diacyl-3-O-galactosyl-sn-glycerol(14:0/16:0) + UDP | chloroplast | - | - | -
Galactolipid galactosyltransferase(16:1(9Z)/16:1(9Z)) | 1,2-Diacyl-3-O-galactosyl-sn-glycerol(14:0/16:0) + 1,2-Diacyl-3-beta-D-galactosyl-sn-glycerol (n-C16 1) => 1,2-Diacyl-sn-glycerol(14:0/16:0) + Digalactosyl-diacylglycerol(n-C16 1) | chloroplast | - | - | -
Galactolipid acylhydrolase (DGDG)(16:1(9Z)/16:1(9Z)) | Digalactosyl-diacylglycerol(n-C16 1) + 2 H2O => 3-(6-O-alpha-D-galactosyl-beta-D-Galactosyl)-sn-glycerol + 2 H+ + 2 Hexadecenoate (n-C16:1) | chloroplast | - | - | -
Galactolipid galactosyltransferase(18:1(9Z)/16:1(9Z)) | 1,2-Diacyl-3-O-galactosyl-sn-glycerol(14:0/16:0) + Monogalactosyldiacylglycerol (1-(9Z)-octadecenoyl,2-(9Z)-hexadecenoyl, 18:1(9Z)/16:1(9Z)) => 1,2-Diacyl-sn-glycerol(14:0/16:0) + Digalactosyldiacylglycerol (1-(9Z)-octadecenoyl,2-(9Z)-hexadecenoyl, 18:1(9Z)/16:1(9Z)) | chloroplast | - | - | -
Galactolipid acylhydrolase (DGDG)(18:1(9Z)/16:1(9Z)) | Digalactosyldiacylglycerol (1-(9Z)-octadecenoyl,2-(9Z)-hexadecenoyl, 18:1(9Z)/16:1(9Z)) + 2 H2O => 3-(6-O-alpha-D-galactosyl-beta-D-Galactosyl)-sn-glycerol + 2 H+ + Hexadecenoate (n-C16:1) + Octadecenoate (n-C18:1) | chloroplast | - | - | -
Galactolipid galactosyltransferase(18:1(9Z)/16:2(9Z,12Z)) | 1,2-Diacyl-3-O-galactosyl-sn-glycerol(14:0/16:0) + 1,2-Diacyl-3-O-galactosyl-sn-glycerol(18:1(9Z)/16:2(9Z,12Z)) => 1,2-Diacyl-sn-glycerol(14:0/16:0) + Digalactosyl-diacylglycerol(18:1(9Z)/16:2(9Z,12Z)) | chloroplast | - | - | -
Galactolipid acylhydrolase (DGDG)(18:1(9Z)/16:2(9Z,12Z)) | Digalactosyl-diacylglycerol(18:1(9Z)/16:2(9Z,12Z)) + 2 H2O => 3-(6-O-alpha-D-galactosyl-beta-D-Galactosyl)-sn-glycerol + 2 H+ + (9Z,12Z)-hexadecadienoate + Octadecenoate (n-C18:1) | chloroplast | - | - | -
Galactolipid galactosyltransferase(20:5(5Z,8Z,11Z,14Z,17Z)/16:2(9Z,12Z)) | 1,2-Diacyl-3-O-galactosyl-sn-glycerol(14:0/16:0) + 1,2-Diacyl-3-O-galactosyl-sn-glycerol(20:5(5Z,8Z,11Z,14Z,17Z)/16:2(9Z,12Z)) => 1,2-Diacyl-sn-glycerol(14:0/16:0) + Digalactosyl-diacylglycerol(20:5(5Z,8Z,11Z,14Z,17Z)/16:2(9Z,12Z)) | chloroplast | - | - | -
Galactolipid acylhydrolase (DGDG)(20:5(5Z,8Z,11Z,14Z,17Z)/16:2(9Z,12Z)) | Digalactosyl-diacylglycerol(20:5(5Z,8Z,11Z,14Z,17Z)/16:2(9Z,12Z)) + 2 H2O => 3-(6-O-alpha-D-galactosyl-beta-D-Galactosyl)-sn-glycerol + 2 H+ + (9Z,12Z)-hexadecadienoate + Timnodonic acid C20:5, n-3 | chloroplast | - | - | -
Galactolipid galactosyltransferase(16:1(9Z)/16:0) | 1,2-Diacyl-3-O-galactosyl-sn-glycerol(14:0/16:0) + 1,2-Diacyl-3-O-galactosyl-sn-glycerol(16:1(9Z)/16:0) => 1,2-Diacyl-sn-glycerol(14:0/16:0) + Digalactosyl-diacylglycerol(16:1(9Z)/16:0) | chloroplast | - | - | -
Galactolipid acylhydrolase (DGDG)(16:1(9Z)/16:0) | Digalactosyl-diacylglycerol(16:1(9Z)/16:0) + 2 H2O => 3-(6-O-alpha-D-galactosyl-beta-D-Galactosyl)-sn-glycerol + 2 H+ + Hexadecanoate (n-C16:0) + Hexadecenoate (n-C16:1) | chloroplast | - | - | -
Galactolipid galactosyltransferase(20:5(5Z,8Z,11Z,14Z,17Z)/16:0) | 1,2-Diacyl-3-O-galactosyl-sn-glycerol(14:0/16:0) + 1,2-Diacyl-3-O-galactosyl-sn-glycerol(20:5(5Z,8Z,11Z,14Z,17Z)/16:0) => 1,2-Diacyl-sn-glycerol(14:0/16:0) + Digalactosyl-diacylglycerol(20:5(5Z,8Z,11Z,14Z,17Z)/16:0) | chloroplast | - | - | -
Galactolipid acylhydrolase (DGDG)(20:5(5Z,8Z,11Z,14Z,17Z)/16:0) | Digalactosyl-diacylglycerol(20:5(5Z,8Z,11Z,14Z,17Z)/16:0) + 2 H2O => 3-(6-O-alpha-D-galactosyl-beta-D-Galactosyl)-sn-glycerol + 2 H+ + Hexadecanoate (n-C16:0) + Timnodonic acid C20:5, n-3 | chloroplast | - | - | -
Galactolipid galactosyltransferase(20:5(5Z,8Z,11Z,14Z,17Z)/16:1(9Z)) | 1,2-Diacyl-3-O-galactosyl-sn-glycerol(14:0/16:0) + 1,2-Diacyl-3-O-galactosyl-sn-glycerol(20:5(5Z,8Z,11Z,14Z,17Z)/16:1(9Z)) => 1,2-Diacyl-sn-glycerol(14:0/16:0) + Digalactosyl-diacylglycerol(20:5(5Z,8Z,11Z,14Z,17Z)/16:1(9Z)) | chloroplast | - | - | -
Galactolipid acylhydrolase (DGDG)(20:5(5Z,8Z,11Z,14Z,17Z)/16:1(9Z)) | Digalactosyl-diacylglycerol(20:5(5Z,8Z,11Z,14Z,17Z)/16:1(9Z)) + 2 H2O => 3-(6-O-alpha-D-galactosyl-beta-D-Galactosyl)-sn-glycerol + 2 H+ + Hexadecenoate (n-C16:1) + Timnodonic acid C20:5, n-3 | chloroplast | - | - | -
Galactolipid galactosyltransferase(18:1(9Z)/16:3(6Z,9Z,12Z)) | 1,2-Diacyl-3-O-galactosyl-sn-glycerol(14:0/16:0) + 1,2-Diacyl-3-O-galactosyl-sn-glycerol(18:1(9Z)/16:3(6Z,9Z,12Z)) => 1,2-Diacyl-sn-glycerol(14:0/16:0) + Digalactosyl-diacylglycerol(18:1(9Z)/16:3(6Z,9Z,12Z)) | chloroplast | - | - | -
Galactolipid acylhydrolase (DGDG)(18:1(9Z)/16:3(6Z,9Z,12Z)) | Digalactosyl-diacylglycerol(18:1(9Z)/16:3(6Z,9Z,12Z)) + 2 H2O => 3-(6-O-alpha-D-galactosyl-beta-D-Galactosyl)-sn-glycerol + 2 H+ + (6Z,9Z,12Z)-hexadecatrienoate (C16:3) + Octadecenoate (n-C18:1) | chloroplast | - | - | -
Galactolipid galactosyltransferase(20:5(5Z,8Z,11Z,14Z,17Z)/16:3(6Z,9Z,12Z)) | 1,2-Diacyl-3-O-galactosyl-sn-glycerol(14:0/16:0) + 1,2-Diacyl-3-O-galactosyl-sn-glycerol(20:5(5Z,8Z,11Z,14Z,17Z)/16:3(6Z,9Z,12Z)) => 1,2-Diacyl-sn-glycerol(14:0/16:0) + Digalactosyl-diacylglycerol(20:5(5Z,8Z,11Z,14Z,17Z)/16:3(6Z,9Z,12Z)) | chloroplast | - | - | -
Galactolipid acylhydrolase (DGDG)(20:5(5Z,8Z,11Z,14Z,17Z)/16:3(6Z,9Z,12Z)) | Digalactosyl-diacylglycerol(20:5(5Z,8Z,11Z,14Z,17Z)/16:3(6Z,9Z,12Z)) + 2 H2O => 3-(6-O-alpha-D-galactosyl-beta-D-Galactosyl)-sn-glycerol + 2 H+ + (6Z,9Z,12Z)-hexadecatrienoate (C16:3) + Timnodonic acid C20:5, n-3 | chloroplast | - | - | -
Galactolipid acylhydrolase (MGDG)(14:0/16:0) | 2 H2O + 1,2-Diacyl-3-O-galactosyl-sn-glycerol(14:0/16:0) => Galactosylglycerol + 2 H+ + Hexadecanoate (n-C16:0) + Tetradecanoate (n-C14:0) | chloroplast | - | - | -
Phosphatidate phosphatase(14:0/16:1(9Z)) chloroplast | H2O + 1-tetradecanoyl-2-9-hexadecenoyl-sn-glycerol-3-phosphate => 1,2-Diacyl-sn-glycerol(14:0/16:1(9Z)) + Phosphate | chloroplast | - | - | -
Monogalactosyldiacylglycerol synthase(14:0/16:1(9Z)) | 1,2-Diacyl-sn-glycerol(14:0/16:1(9Z)) + UDPgalactose => H+ + 1,2-Diacyl-3-O-galactosyl-sn-glycerol(14:0/16:1(9Z)) + UDP | chloroplast | - | - | -
Delta-12 desaturase (14:0/16:2(9Z,12Z))(MGDG sn-2) | 2 Reduced ferredoxin + 2 H+ + 1,2-Diacyl-3-O-galactosyl-sn-glycerol(14:0/16:1(9Z)) + O2 => 2 Oxidized ferredoxin + 2 H2O + 1,2-Diacyl-3-O-galactosyl-sn-glycerol(14:0/16:2(9Z,12Z)) | chloroplast | - | - | -
Galactolipid galactosyltransferase(16:1(9Z)/16:1(9Z)) | 1,2-Diacyl-3-O-galactosyl-sn-glycerol(14:0/16:2(9Z,12Z)) + 1,2-Diacyl-3-beta-D-galactosyl-sn-glycerol (n-C16 1) => 1,2-Diacyl-sn-glycerol(14:0/16:2(9Z,12Z)) + Digalactosyl-diacylglycerol(n-C16 1) | chloroplast | - | - | -
Monogalactosyldiacylglycerol synthase(14:0/16:2(9Z,12Z)) | 1,2-Diacyl-sn-glycerol(14:0/16:2(9Z,12Z)) + UDPgalactose => H+ + 1,2-Diacyl-3-O-galactosyl-sn-glycerol(14:0/16:2(9Z,12Z)) + UDP | chloroplast | - | - | -
Galactolipid galactosyltransferase(18:1(9Z)/16:1(9Z)) | 1,2-Diacyl-3-O-galactosyl-sn-glycerol(14:0/16:2(9Z,12Z)) + Monogalactosyldiacylglycerol (1-(9Z)-octadecenoyl,2-(9Z)-hexadecenoyl, 18:1(9Z)/16:1(9Z)) => 1,2-Diacyl-sn-glycerol(14:0/16:2(9Z,12Z)) + Digalactosyldiacylglycerol (1-(9Z)-octadecenoyl,2-(9Z)-hexadecenoyl, 18:1(9Z)/16:1(9Z)) | chloroplast | - | - | -
Galactolipid galactosyltransferase(20:5(5Z,8Z,11Z,14Z,17Z)/16:0) | 1,2-Diacyl-3-O-galactosyl-sn-glycerol(14:0/16:2(9Z,12Z)) + 1,2-Diacyl-3-O-galactosyl-sn-glycerol(20:5(5Z,8Z,11Z,14Z,17Z)/16:0) => 1,2-Diacyl-sn-glycerol(14:0/16:2(9Z,12Z)) + Digalactosyl-diacylglycerol(20:5(5Z,8Z,11Z,14Z,17Z)/16:0) | chloroplast | - | - | -
Delta-6` desaturase (14:0/16:3(6Z,9Z,12Z))(MGDG sn-2) | 2 Reduced ferredoxin + 2 H+ + 1,2-Diacyl-3-O-galactosyl-sn-glycerol(14:0/16:2(9Z,12Z)) + O2 => 2 Oxidized ferredoxin + 2 H2O + 1,2-Diacyl-3-O-galactosyl-sn-glycerol(14:0/16:3(6Z,9Z,12Z)) | chloroplast | - | - | -
Galactolipid galactosyltransferase(16:1(9Z)/16:1(9Z)) | 1,2-Diacyl-3-O-galactosyl-sn-glycerol(14:0/16:3(6Z,9Z,12Z)) + 1,2-Diacyl-3-beta-D-galactosyl-sn-glycerol (n-C16 1) => 1,2-Diacyl-sn-glycerol(14:0/16:3(6Z,9Z,12Z)) + Digalactosyl-diacylglycerol(n-C16 1) | chloroplast | - | - | -
Monogalactosyldiacylglycerol synthase(14:0/16:3(6Z,9Z,12Z)) | 1,2-Diacyl-sn-glycerol(14:0/16:3(6Z,9Z,12Z)) + UDPgalactose => H+ + 1,2-Diacyl-3-O-galactosyl-sn-glycerol(14:0/16:3(6Z,9Z,12Z)) + UDP | chloroplast | - | - | -
Galactolipid galactosyltransferase(20:5(5Z,8Z,11Z,14Z,17Z)/16:0) | 1,2-Diacyl-3-O-galactosyl-sn-glycerol(14:0/16:3(6Z,9Z,12Z)) + 1,2-Diacyl-3-O-galactosyl-sn-glycerol(20:5(5Z,8Z,11Z,14Z,17Z)/16:0) => 1,2-Diacyl-sn-glycerol(14:0/16:3(6Z,9Z,12Z)) + Digalactosyl-diacylglycerol(20:5(5Z,8Z,11Z,14Z,17Z)/16:0) | chloroplast | - | - | -
Galactolipid galactosyltransferase(18:1(9Z)/16:2(9Z,12Z)) | 1,2-Diacyl-3-O-galactosyl-sn-glycerol(14:0/16:3(6Z,9Z,12Z)) + 1,2-Diacyl-3-O-galactosyl-sn-glycerol(18:1(9Z)/16:2(9Z,12Z)) => 1,2-Diacyl-sn-glycerol(14:0/16:3(6Z,9Z,12Z)) + Digalactosyl-diacylglycerol(18:1(9Z)/16:2(9Z,12Z)) | chloroplast | - | - | -
Galactolipid galactosyltransferase(20:5(5Z,8Z,11Z,14Z,17Z)/16:2(9Z,12Z)) | 1,2-Diacyl-3-O-galactosyl-sn-glycerol(14:0/16:3(6Z,9Z,12Z)) + 1,2-Diacyl-3-O-galactosyl-sn-glycerol(20:5(5Z,8Z,11Z,14Z,17Z)/16:2(9Z,12Z)) => 1,2-Diacyl-sn-glycerol(14:0/16:3(6Z,9Z,12Z)) + Digalactosyl-diacylglycerol(20:5(5Z,8Z,11Z,14Z,17Z)/16:2(9Z,12Z)) | chloroplast | - | - | -
Galactolipid galactosyltransferase(18:1(9Z)/16:3(6Z,9Z,12Z)) | 1,2-Diacyl-3-O-galactosyl-sn-glycerol(14:0/16:3(6Z,9Z,12Z)) + 1,2-Diacyl-3-O-galactosyl-sn-glycerol(18:1(9Z)/16:3(6Z,9Z,12Z)) => 1,2-Diacyl-sn-glycerol(14:0/16:3(6Z,9Z,12Z)) + Digalactosyl-diacylglycerol(18:1(9Z)/16:3(6Z,9Z,12Z)) | chloroplast | - | - | -
Galactolipid galactosyltransferase(20:5(5Z,8Z,11Z,14Z,17Z)/16:3(6Z,9Z,12Z)) | 1,2-Diacyl-3-O-galactosyl-sn-glycerol(14:0/16:3(6Z,9Z,12Z)) + 1,2-Diacyl-3-O-galactosyl-sn-glycerol(20:5(5Z,8Z,11Z,14Z,17Z)/16:3(6Z,9Z,12Z)) => 1,2-Diacyl-sn-glycerol(14:0/16:3(6Z,9Z,12Z)) + Digalactosyl-diacylglycerol(20:5(5Z,8Z,11Z,14Z,17Z)/16:3(6Z,9Z,12Z)) | chloroplast | - | - | -
Galactolipid galactosyltransferase(16:1(9Z)/16:0) | 1,2-Diacyl-3-O-galactosyl-sn-glycerol(14:0/16:3(6Z,9Z,12Z)) + 1,2-Diacyl-3-O-galactosyl-sn-glycerol(16:1(9Z)/16:0) => 1,2-Diacyl-sn-glycerol(14:0/16:3(6Z,9Z,12Z)) + Digalactosyl-diacylglycerol(16:1(9Z)/16:0) | chloroplast | - | - | -
Galactolipid galactosyltransferase(18:1(9Z)/16:1(9Z)) | 1,2-Diacyl-3-O-galactosyl-sn-glycerol(14:0/16:3(6Z,9Z,12Z)) + Monogalactosyldiacylglycerol (1-(9Z)-octadecenoyl,2-(9Z)-hexadecenoyl, 18:1(9Z)/16:1(9Z)) => 1,2-Diacyl-sn-glycerol(14:0/16:3(6Z,9Z,12Z)) + Digalactosyldiacylglycerol (1-(9Z)-octadecenoyl,2-(9Z)-hexadecenoyl, 18:1(9Z)/16:1(9Z)) | chloroplast | - | - | -
Galactolipid galactosyltransferase(20:5(5Z,8Z,11Z,14Z,17Z)/16:1(9Z)) | 1,2-Diacyl-3-O-galactosyl-sn-glycerol(14:0/16:3(6Z,9Z,12Z)) + 1,2-Diacyl-3-O-galactosyl-sn-glycerol(20:5(5Z,8Z,11Z,14Z,17Z)/16:1(9Z)) => 1,2-Diacyl-sn-glycerol(14:0/16:3(6Z,9Z,12Z)) + Digalactosyl-diacylglycerol(20:5(5Z,8Z,11Z,14Z,17Z)/16:1(9Z)) | chloroplast | - | - | -
Galactolipid acylhydrolase (MGDG)(14:0/16:3(6Z,9Z,12Z)) | 2 H2O + 1,2-Diacyl-3-O-galactosyl-sn-glycerol(14:0/16:3(6Z,9Z,12Z)) => Galactosylglycerol + 2 H+ + (6Z,9Z,12Z)-hexadecatrienoate (C16:3) + Tetradecanoate (n-C14:0) | chloroplast | - | - | -
Galactolipid galactosyltransferase(16:1(9Z)/16:0) | 1,2-Diacyl-3-O-galactosyl-sn-glycerol(14:0/16:2(9Z,12Z)) + 1,2-Diacyl-3-O-galactosyl-sn-glycerol(16:1(9Z)/16:0) => 1,2-Diacyl-sn-glycerol(14:0/16:2(9Z,12Z)) + Digalactosyl-diacylglycerol(16:1(9Z)/16:0) | chloroplast | - | - | -
Galactolipid galactosyltransferase(20:5(5Z,8Z,11Z,14Z,17Z)/16:1(9Z)) | 1,2-Diacyl-3-O-galactosyl-sn-glycerol(14:0/16:2(9Z,12Z)) + 1,2-Diacyl-3-O-galactosyl-sn-glycerol(20:5(5Z,8Z,11Z,14Z,17Z)/16:1(9Z)) => 1,2-Diacyl-sn-glycerol(14:0/16:2(9Z,12Z)) + Digalactosyl-diacylglycerol(20:5(5Z,8Z,11Z,14Z,17Z)/16:1(9Z)) | chloroplast | - | - | -
Galactolipid galactosyltransferase(18:1(9Z)/16:2(9Z,12Z)) | 1,2-Diacyl-3-O-galactosyl-sn-glycerol(14:0/16:2(9Z,12Z)) + 1,2-Diacyl-3-O-galactosyl-sn-glycerol(18:1(9Z)/16:2(9Z,12Z)) => 1,2-Diacyl-sn-glycerol(14:0/16:2(9Z,12Z)) + Digalactosyl-diacylglycerol(18:1(9Z)/16:2(9Z,12Z)) | chloroplast | - | - | -
Galactolipid galactosyltransferase(20:5(5Z,8Z,11Z,14Z,17Z)/16:2(9Z,12Z)) | 1,2-Diacyl-3-O-galactosyl-sn-glycerol(14:0/16:2(9Z,12Z)) + 1,2-Diacyl-3-O-galactosyl-sn-glycerol(20:5(5Z,8Z,11Z,14Z,17Z)/16:2(9Z,12Z)) => 1,2-Diacyl-sn-glycerol(14:0/16:2(9Z,12Z)) + Digalactosyl-diacylglycerol(20:5(5Z,8Z,11Z,14Z,17Z)/16:2(9Z,12Z)) | chloroplast | - | - | -
Galactolipid galactosyltransferase(18:1(9Z)/16:3(6Z,9Z,12Z)) | 1,2-Diacyl-3-O-galactosyl-sn-glycerol(14:0/16:2(9Z,12Z)) + 1,2-Diacyl-3-O-galactosyl-sn-glycerol(18:1(9Z)/16:3(6Z,9Z,12Z)) => 1,2-Diacyl-sn-glycerol(14:0/16:2(9Z,12Z)) + Digalactosyl-diacylglycerol(18:1(9Z)/16:3(6Z,9Z,12Z)) | chloroplast | - | - | -
Galactolipid galactosyltransferase(20:5(5Z,8Z,11Z,14Z,17Z)/16:3(6Z,9Z,12Z)) | 1,2-Diacyl-3-O-galactosyl-sn-glycerol(14:0/16:2(9Z,12Z)) + 1,2-Diacyl-3-O-galactosyl-sn-glycerol(20:5(5Z,8Z,11Z,14Z,17Z)/16:3(6Z,9Z,12Z)) => 1,2-Diacyl-sn-glycerol(14:0/16:2(9Z,12Z)) + Digalactosyl-diacylglycerol(20:5(5Z,8Z,11Z,14Z,17Z)/16:3(6Z,9Z,12Z)) | chloroplast | - | - | -
Galactolipid acylhydrolase (MGDG)(14:0/16:2(9Z,12Z)) | 2 H2O + 1,2-Diacyl-3-O-galactosyl-sn-glycerol(14:0/16:2(9Z,12Z)) => Galactosylglycerol + 2 H+ + (9Z,12Z)-hexadecadienoate + Tetradecanoate (n-C14:0) | chloroplast | - | - | -
Galactolipid galactosyltransferase(16:1(9Z)/16:0) | 1,2-Diacyl-3-O-galactosyl-sn-glycerol(14:0/16:1(9Z)) + 1,2-Diacyl-3-O-galactosyl-sn-glycerol(16:1(9Z)/16:0) => 1,2-Diacyl-sn-glycerol(14:0/16:1(9Z)) + Digalactosyl-diacylglycerol(16:1(9Z)/16:0) | chloroplast | - | - | -
Galactolipid galactosyltransferase(18:1(9Z)/16:1(9Z)) | 1,2-Diacyl-3-O-galactosyl-sn-glycerol(14:0/16:1(9Z)) + Monogalactosyldiacylglycerol (1-(9Z)-octadecenoyl,2-(9Z)-hexadecenoyl, 18:1(9Z)/16:1(9Z)) => 1,2-Diacyl-sn-glycerol(14:0/16:1(9Z)) + Digalactosyldiacylglycerol (1-(9Z)-octadecenoyl,2-(9Z)-hexadecenoyl, 18:1(9Z)/16:1(9Z)) | chloroplast | - | - | -
Galactolipid galactosyltransferase(20:5(5Z,8Z,11Z,14Z,17Z)/16:0) | 1,2-Diacyl-3-O-galactosyl-sn-glycerol(14:0/16:1(9Z)) + 1,2-Diacyl-3-O-galactosyl-sn-glycerol(20:5(5Z,8Z,11Z,14Z,17Z)/16:0) => 1,2-Diacyl-sn-glycerol(14:0/16:1(9Z)) + Digalactosyl-diacylglycerol(20:5(5Z,8Z,11Z,14Z,17Z)/16:0) | chloroplast | - | - | -
Galactolipid galactosyltransferase(20:5(5Z,8Z,11Z,14Z,17Z)/16:1(9Z)) | 1,2-Diacyl-3-O-galactosyl-sn-glycerol(14:0/16:1(9Z)) + 1,2-Diacyl-3-O-galactosyl-sn-glycerol(20:5(5Z,8Z,11Z,14Z,17Z)/16:1(9Z)) => 1,2-Diacyl-sn-glycerol(14:0/16:1(9Z)) + Digalactosyl-diacylglycerol(20:5(5Z,8Z,11Z,14Z,17Z)/16:1(9Z)) | chloroplast | - | - | -
Galactolipid galactosyltransferase(18:1(9Z)/16:2(9Z,12Z)) | 1,2-Diacyl-3-O-galactosyl-sn-glycerol(14:0/16:1(9Z)) + 1,2-Diacyl-3-O-galactosyl-sn-glycerol(18:1(9Z)/16:2(9Z,12Z)) => 1,2-Diacyl-sn-glycerol(14:0/16:1(9Z)) + Digalactosyl-diacylglycerol(18:1(9Z)/16:2(9Z,12Z)) | chloroplast | - | - | -
Galactolipid galactosyltransferase(20:5(5Z,8Z,11Z,14Z,17Z)/16:2(9Z,12Z)) | 1,2-Diacyl-3-O-galactosyl-sn-glycerol(14:0/16:1(9Z)) + 1,2-Diacyl-3-O-galactosyl-sn-glycerol(20:5(5Z,8Z,11Z,14Z,17Z)/16:2(9Z,12Z)) => 1,2-Diacyl-sn-glycerol(14:0/16:1(9Z)) + Digalactosyl-diacylglycerol(20:5(5Z,8Z,11Z,14Z,17Z)/16:2(9Z,12Z)) | chloroplast | - | - | -
Galactolipid galactosyltransferase(16:1(9Z)/16:1(9Z)) | 1,2-Diacyl-3-O-galactosyl-sn-glycerol(14:0/16:1(9Z)) + 1,2-Diacyl-3-beta-D-galactosyl-sn-glycerol (n-C16 1) => 1,2-Diacyl-sn-glycerol(14:0/16:1(9Z)) + Digalactosyl-diacylglycerol(n-C16 1) | chloroplast | - | - | -
Galactolipid galactosyltransferase(18:1(9Z)/16:3(6Z,9Z,12Z)) | 1,2-Diacyl-3-O-galactosyl-sn-glycerol(14:0/16:1(9Z)) + 1,2-Diacyl-3-O-galactosyl-sn-glycerol(18:1(9Z)/16:3(6Z,9Z,12Z)) => 1,2-Diacyl-sn-glycerol(14:0/16:1(9Z)) + Digalactosyl-diacylglycerol(18:1(9Z)/16:3(6Z,9Z,12Z)) | chloroplast | - | - | -
Galactolipid galactosyltransferase(20:5(5Z,8Z,11Z,14Z,17Z)/16:3(6Z,9Z,12Z)) | 1,2-Diacyl-3-O-galactosyl-sn-glycerol(14:0/16:1(9Z)) + 1,2-Diacyl-3-O-galactosyl-sn-glycerol(20:5(5Z,8Z,11Z,14Z,17Z)/16:3(6Z,9Z,12Z)) => 1,2-Diacyl-sn-glycerol(14:0/16:1(9Z)) + Digalactosyl-diacylglycerol(20:5(5Z,8Z,11Z,14Z,17Z)/16:3(6Z,9Z,12Z)) | chloroplast | - | - | -
Galactolipid acylhydrolase (MGDG)(14:0/16:1(9Z)) | 2 H2O + 1,2-Diacyl-3-O-galactosyl-sn-glycerol(14:0/16:1(9Z)) => Galactosylglycerol + 2 H+ + Hexadecenoate (n-C16:1) + Tetradecanoate (n-C14:0) | chloroplast | - | - | -
Phosphatidate phosphatase(20:5(5Z,8Z,11Z,14Z,17Z)/16:1(9Z)) chloroplast | H2O + 1-5,8,11,14,17-eicosapentaenoyl-2-9-hexadecenoyl-sn-glycerol-3-phosphate => 1,2-Diacyl-sn-glycerol(20:5(5Z,8Z,11Z,14Z,17Z)/16:1(9Z)) + Phosphate | chloroplast | - | - | -
Monogalactosyldiacylglycerol synthase(20:5(5Z,8Z,11Z,14Z,17Z)/16:1(9Z)) | 1,2-Diacyl-sn-glycerol(20:5(5Z,8Z,11Z,14Z,17Z)/16:1(9Z)) + UDPgalactose => H+ + 1,2-Diacyl-3-O-galactosyl-sn-glycerol(20:5(5Z,8Z,11Z,14Z,17Z)/16:1(9Z)) + UDP | chloroplast | - | - | -
Delta-12 desaturase (20:5(5Z,8Z,11Z,14Z,17Z)/16:2(9Z,12Z))(MGDG sn-2) | 2 Reduced ferredoxin + 2 H+ + 1,2-Diacyl-3-O-galactosyl-sn-glycerol(20:5(5Z,8Z,11Z,14Z,17Z)/16:1(9Z)) + O2 => 2 Oxidized ferredoxin + 2 H2O + 1,2-Diacyl-3-O-galactosyl-sn-glycerol(20:5(5Z,8Z,11Z,14Z,17Z)/16:2(9Z,12Z)) | chloroplast | - | - | -
Delta-6` desaturase (20:5(5Z,8Z,11Z,14Z,17Z)/16:3(6Z,9Z,12Z))(MGDG sn-2) | 2 Reduced ferredoxin + 2 H+ + 1,2-Diacyl-3-O-galactosyl-sn-glycerol(20:5(5Z,8Z,11Z,14Z,17Z)/16:2(9Z,12Z)) + O2 => 2 Oxidized ferredoxin + 2 H2O + 1,2-Diacyl-3-O-galactosyl-sn-glycerol(20:5(5Z,8Z,11Z,14Z,17Z)/16:3(6Z,9Z,12Z)) | chloroplast | - | - | -
Delta-15 desaturase (20:5(5Z,8Z,11Z,14Z,17Z)/16:4(6Z,9Z,12Z,15Z))(MGDG sn-2) | 2 Reduced ferredoxin + 2 H+ + 1,2-Diacyl-3-O-galactosyl-sn-glycerol(20:5(5Z,8Z,11Z,14Z,17Z)/16:3(6Z,9Z,12Z)) + O2 => 2 Oxidized ferredoxin + 2 H2O + 1,2-Diacyl-3-O-galactosyl-sn-glycerol(20:5(5Z,8Z,11Z,14Z,17Z)/16:4(6Z,9Z,12Z,15Z)) | chloroplast | - | - | -
Galactolipid galactosyltransferase(18:1(9Z)/16:1(9Z)) | Monogalactosyldiacylglycerol (1-(9Z)-octadecenoyl,2-(9Z)-hexadecenoyl, 18:1(9Z)/16:1(9Z)) + 1,2-Diacyl-3-O-galactosyl-sn-glycerol(20:5(5Z,8Z,11Z,14Z,17Z)/16:4(6Z,9Z,12Z,15Z)) => 1,2-Diacyl-sn-glycerol(20:5(5Z,8Z,11Z,14Z,17Z)/16:4(6Z,9Z,12Z,15Z)) + Digalactosyldiacylglycerol (1-(9Z)-octadecenoyl,2-(9Z)-hexadecenoyl, 18:1(9Z)/16:1(9Z)) | chloroplast | - | - | -
Monogalactosyldiacylglycerol synthase(20:5(5Z,8Z,11Z,14Z,17Z)/16:4(6Z,9Z,12Z,15Z)) | 1,2-Diacyl-sn-glycerol(20:5(5Z,8Z,11Z,14Z,17Z)/16:4(6Z,9Z,12Z,15Z)) + UDPgalactose => H+ + 1,2-Diacyl-3-O-galactosyl-sn-glycerol(20:5(5Z,8Z,11Z,14Z,17Z)/16:4(6Z,9Z,12Z,15Z)) + UDP | chloroplast | - | - | -
Galactolipid galactosyltransferase(20:5(5Z,8Z,11Z,14Z,17Z)/16:0) | 1,2-Diacyl-3-O-galactosyl-sn-glycerol(20:5(5Z,8Z,11Z,14Z,17Z)/16:0) + 1,2-Diacyl-3-O-galactosyl-sn-glycerol(20:5(5Z,8Z,11Z,14Z,17Z)/16:4(6Z,9Z,12Z,15Z)) => 1,2-Diacyl-sn-glycerol(20:5(5Z,8Z,11Z,14Z,17Z)/16:4(6Z,9Z,12Z,15Z)) + Digalactosyl-diacylglycerol(20:5(5Z,8Z,11Z,14Z,17Z)/16:0) | chloroplast | - | - | -
Galactolipid galactosyltransferase(18:1(9Z)/16:2(9Z,12Z)) | 1,2-Diacyl-3-O-galactosyl-sn-glycerol(18:1(9Z)/16:2(9Z,12Z)) + 1,2-Diacyl-3-O-galactosyl-sn-glycerol(20:5(5Z,8Z,11Z,14Z,17Z)/16:4(6Z,9Z,12Z,15Z)) => 1,2-Diacyl-sn-glycerol(20:5(5Z,8Z,11Z,14Z,17Z)/16:4(6Z,9Z,12Z,15Z)) + Digalactosyl-diacylglycerol(18:1(9Z)/16:2(9Z,12Z)) | chloroplast | - | - | -
Galactolipid galactosyltransferase(18:1(9Z)/16:3(6Z,9Z,12Z)) | 1,2-Diacyl-3-O-galactosyl-sn-glycerol(18:1(9Z)/16:3(6Z,9Z,12Z)) + 1,2-Diacyl-3-O-galactosyl-sn-glycerol(20:5(5Z,8Z,11Z,14Z,17Z)/16:4(6Z,9Z,12Z,15Z)) => 1,2-Diacyl-sn-glycerol(20:5(5Z,8Z,11Z,14Z,17Z)/16:4(6Z,9Z,12Z,15Z)) + Digalactosyl-diacylglycerol(18:1(9Z)/16:3(6Z,9Z,12Z)) | chloroplast | - | - | -
Galactolipid galactosyltransferase(20:5(5Z,8Z,11Z,14Z,17Z)/16:3(6Z,9Z,12Z)) | 1,2-Diacyl-3-O-galactosyl-sn-glycerol(20:5(5Z,8Z,11Z,14Z,17Z)/16:3(6Z,9Z,12Z)) + 1,2-Diacyl-3-O-galactosyl-sn-glycerol(20:5(5Z,8Z,11Z,14Z,17Z)/16:4(6Z,9Z,12Z,15Z)) => 1,2-Diacyl-sn-glycerol(20:5(5Z,8Z,11Z,14Z,17Z)/16:4(6Z,9Z,12Z,15Z)) + Digalactosyl-diacylglycerol(20:5(5Z,8Z,11Z,14Z,17Z)/16:3(6Z,9Z,12Z)) | chloroplast | - | - | -
Galactolipid galactosyltransferase(16:1(9Z)/16:0) | 1,2-Diacyl-3-O-galactosyl-sn-glycerol(16:1(9Z)/16:0) + 1,2-Diacyl-3-O-galactosyl-sn-glycerol(20:5(5Z,8Z,11Z,14Z,17Z)/16:4(6Z,9Z,12Z,15Z)) => 1,2-Diacyl-sn-glycerol(20:5(5Z,8Z,11Z,14Z,17Z)/16:4(6Z,9Z,12Z,15Z)) + Digalactosyl-diacylglycerol(16:1(9Z)/16:0) | chloroplast | - | - | -
Galactolipid galactosyltransferase(16:1(9Z)/16:1(9Z)) | 1,2-Diacyl-3-beta-D-galactosyl-sn-glycerol (n-C16 1) + 1,2-Diacyl-3-O-galactosyl-sn-glycerol(20:5(5Z,8Z,11Z,14Z,17Z)/16:4(6Z,9Z,12Z,15Z)) => 1,2-Diacyl-sn-glycerol(20:5(5Z,8Z,11Z,14Z,17Z)/16:4(6Z,9Z,12Z,15Z)) + Digalactosyl-diacylglycerol(n-C16 1) | chloroplast | - | - | -
Galactolipid galactosyltransferase(20:5(5Z,8Z,11Z,14Z,17Z)/16:1(9Z)) | 1,2-Diacyl-3-O-galactosyl-sn-glycerol(20:5(5Z,8Z,11Z,14Z,17Z)/16:1(9Z)) + 1,2-Diacyl-3-O-galactosyl-sn-glycerol(20:5(5Z,8Z,11Z,14Z,17Z)/16:4(6Z,9Z,12Z,15Z)) => 1,2-Diacyl-sn-glycerol(20:5(5Z,8Z,11Z,14Z,17Z)/16:4(6Z,9Z,12Z,15Z)) + Digalactosyl-diacylglycerol(20:5(5Z,8Z,11Z,14Z,17Z)/16:1(9Z)) | chloroplast | - | - | -
Galactolipid galactosyltransferase(20:5(5Z,8Z,11Z,14Z,17Z)/16:2(9Z,12Z)) | 1,2-Diacyl-3-O-galactosyl-sn-glycerol(20:5(5Z,8Z,11Z,14Z,17Z)/16:2(9Z,12Z)) + 1,2-Diacyl-3-O-galactosyl-sn-glycerol(20:5(5Z,8Z,11Z,14Z,17Z)/16:4(6Z,9Z,12Z,15Z)) => 1,2-Diacyl-sn-glycerol(20:5(5Z,8Z,11Z,14Z,17Z)/16:4(6Z,9Z,12Z,15Z)) + Digalactosyl-diacylglycerol(20:5(5Z,8Z,11Z,14Z,17Z)/16:2(9Z,12Z)) | chloroplast | - | - | -
Galactolipid acylhydrolase (MGDG)(20:5(5Z,8Z,11Z,14Z,17Z)/16:4(6Z,9Z,12Z,15Z)) | 2 H2O + 1,2-Diacyl-3-O-galactosyl-sn-glycerol(20:5(5Z,8Z,11Z,14Z,17Z)/16:4(6Z,9Z,12Z,15Z)) => Galactosylglycerol + 2 H+ + (6Z,9Z,12Z,15Z)-hexadecatetraenoate (C16:4) + Timnodonic acid C20:5, n-3 | chloroplast | - | - | -
UDP-galactose-dependent DGDG synthase(20:5(5Z,8Z,11Z,14Z,17Z)/16:3(6Z,9Z,12Z)) | 1,2-Diacyl-3-O-galactosyl-sn-glycerol(20:5(5Z,8Z,11Z,14Z,17Z)/16:3(6Z,9Z,12Z)) + UDPgalactose => Digalactosyl-diacylglycerol(20:5(5Z,8Z,11Z,14Z,17Z)/16:3(6Z,9Z,12Z)) + H+ + UDP | chloroplast | - | - | -
Galactolipid galactosyltransferase(16:1(9Z)/16:1(9Z)) | 1,2-Diacyl-3-beta-D-galactosyl-sn-glycerol (n-C16 1) + 1,2-Diacyl-3-O-galactosyl-sn-glycerol(20:5(5Z,8Z,11Z,14Z,17Z)/16:3(6Z,9Z,12Z)) => 1,2-Diacyl-sn-glycerol(20:5(5Z,8Z,11Z,14Z,17Z)/16:3(6Z,9Z,12Z)) + Digalactosyl-diacylglycerol(n-C16 1) | chloroplast | - | - | -
Monogalactosyldiacylglycerol synthase(20:5(5Z,8Z,11Z,14Z,17Z)/16:3(6Z,9Z,12Z)) | 1,2-Diacyl-sn-glycerol(20:5(5Z,8Z,11Z,14Z,17Z)/16:3(6Z,9Z,12Z)) + UDPgalactose => H+ + 1,2-Diacyl-3-O-galactosyl-sn-glycerol(20:5(5Z,8Z,11Z,14Z,17Z)/16:3(6Z,9Z,12Z)) + UDP | chloroplast | - | - | -
Galactolipid galactosyltransferase(18:1(9Z)/16:1(9Z)) | Monogalactosyldiacylglycerol (1-(9Z)-octadecenoyl,2-(9Z)-hexadecenoyl, 18:1(9Z)/16:1(9Z)) + 1,2-Diacyl-3-O-galactosyl-sn-glycerol(20:5(5Z,8Z,11Z,14Z,17Z)/16:3(6Z,9Z,12Z)) => 1,2-Diacyl-sn-glycerol(20:5(5Z,8Z,11Z,14Z,17Z)/16:3(6Z,9Z,12Z)) + Digalactosyldiacylglycerol (1-(9Z)-octadecenoyl,2-(9Z)-hexadecenoyl, 18:1(9Z)/16:1(9Z)) | chloroplast | - | - | -
Galactolipid galactosyltransferase(18:1(9Z)/16:3(6Z,9Z,12Z)) | 1,2-Diacyl-3-O-galactosyl-sn-glycerol(18:1(9Z)/16:3(6Z,9Z,12Z)) + 1,2-Diacyl-3-O-galactosyl-sn-glycerol(20:5(5Z,8Z,11Z,14Z,17Z)/16:3(6Z,9Z,12Z)) => 1,2-Diacyl-sn-glycerol(20:5(5Z,8Z,11Z,14Z,17Z)/16:3(6Z,9Z,12Z)) + Digalactosyl-diacylglycerol(18:1(9Z)/16:3(6Z,9Z,12Z)) | chloroplast | - | - | -
Galactolipid galactosyltransferase(20:5(5Z,8Z,11Z,14Z,17Z)/16:3(6Z,9Z,12Z)) | Monogalactosyldiacylglycerol (1-(9Z)-octadecenoyl,2-(9Z)-hexadecenoyl, 18:1(9Z)/16:1(9Z)) + 1,2-Diacyl-3-O-galactosyl-sn-glycerol(20:5(5Z,8Z,11Z,14Z,17Z)/16:3(6Z,9Z,12Z)) => 1,2-Diacyl-sn-glycerol (1-(9Z)-octadecenoyl,2-(9Z)-hexadecenoyl, 18:1(9Z)/16:1(9Z)) + Digalactosyl-diacylglycerol(20:5(5Z,8Z,11Z,14Z,17Z)/16:3(6Z,9Z,12Z)) | chloroplast | - | - | -
Galactolipid galactosyltransferase(20:5(5Z,8Z,11Z,14Z,17Z)/16:3(6Z,9Z,12Z)) | 1,2-Diacyl-3-O-galactosyl-sn-glycerol(20:5(5Z,8Z,11Z,14Z,17Z)/16:1(9Z)) + 1,2-Diacyl-3-O-galactosyl-sn-glycerol(20:5(5Z,8Z,11Z,14Z,17Z)/16:3(6Z,9Z,12Z)) => 1,2-Diacyl-sn-glycerol(20:5(5Z,8Z,11Z,14Z,17Z)/16:1(9Z)) + Digalactosyl-diacylglycerol(20:5(5Z,8Z,11Z,14Z,17Z)/16:3(6Z,9Z,12Z)) | chloroplast | - | - | -
Galactolipid galactosyltransferase(20:5(5Z,8Z,11Z,14Z,17Z)/16:3(6Z,9Z,12Z)) | 1,2-Diacyl-3-O-galactosyl-sn-glycerol(16:1(9Z)/16:3(6Z,9Z,12Z)) + 1,2-Diacyl-3-O-galactosyl-sn-glycerol(20:5(5Z,8Z,11Z,14Z,17Z)/16:3(6Z,9Z,12Z)) => 1,2-Diacyl-sn-glycerol(16:1(9Z)/16:3(6Z,9Z,12Z)) + Digalactosyl-diacylglycerol(20:5(5Z,8Z,11Z,14Z,17Z)/16:3(6Z,9Z,12Z)) | chloroplast | - | - | -
Monogalactosyldiacylglycerol synthase(16:1(9Z)/16:3(6Z,9Z,12Z)) | 1,2-Diacyl-sn-glycerol(16:1(9Z)/16:3(6Z,9Z,12Z)) + UDPgalactose => H+ + 1,2-Diacyl-3-O-galactosyl-sn-glycerol(16:1(9Z)/16:3(6Z,9Z,12Z)) + UDP | chloroplast | - | - | -
Galactolipid galactosyltransferase(16:1(9Z)/16:0) | 1,2-Diacyl-3-O-galactosyl-sn-glycerol(16:1(9Z)/16:0) + 1,2-Diacyl-3-O-galactosyl-sn-glycerol(16:1(9Z)/16:3(6Z,9Z,12Z)) => 1,2-Diacyl-sn-glycerol(16:1(9Z)/16:3(6Z,9Z,12Z)) + Digalactosyl-diacylglycerol(16:1(9Z)/16:0) | chloroplast | - | - | -
Galactolipid galactosyltransferase(16:1(9Z)/16:1(9Z)) | 1,2-Diacyl-3-O-galactosyl-sn-glycerol(16:1(9Z)/16:3(6Z,9Z,12Z)) + 1,2-Diacyl-3-beta-D-galactosyl-sn-glycerol (n-C16 1) => 1,2-Diacyl-sn-glycerol(16:1(9Z)/16:3(6Z,9Z,12Z)) + Digalactosyl-diacylglycerol(n-C16 1) | chloroplast | - | - | -
Galactolipid galactosyltransferase(18:1(9Z)/16:1(9Z)) | 1,2-Diacyl-3-O-galactosyl-sn-glycerol(16:1(9Z)/16:3(6Z,9Z,12Z)) + Monogalactosyldiacylglycerol (1-(9Z)-octadecenoyl,2-(9Z)-hexadecenoyl, 18:1(9Z)/16:1(9Z)) => 1,2-Diacyl-sn-glycerol(16:1(9Z)/16:3(6Z,9Z,12Z)) + Digalactosyldiacylglycerol (1-(9Z)-octadecenoyl,2-(9Z)-hexadecenoyl, 18:1(9Z)/16:1(9Z)) | chloroplast | - | - | -
Galactolipid galactosyltransferase(20:5(5Z,8Z,11Z,14Z,17Z)/16:1(9Z)) | 1,2-Diacyl-3-O-galactosyl-sn-glycerol(16:1(9Z)/16:3(6Z,9Z,12Z)) + 1,2-Diacyl-3-O-galactosyl-sn-glycerol(20:5(5Z,8Z,11Z,14Z,17Z)/16:1(9Z)) => 1,2-Diacyl-sn-glycerol(16:1(9Z)/16:3(6Z,9Z,12Z)) + Digalactosyl-diacylglycerol(20:5(5Z,8Z,11Z,14Z,17Z)/16:1(9Z)) | chloroplast | - | - | -
Galactolipid galactosyltransferase(18:1(9Z)/16:2(9Z,12Z)) | 1,2-Diacyl-3-O-galactosyl-sn-glycerol(16:1(9Z)/16:3(6Z,9Z,12Z)) + 1,2-Diacyl-3-O-galactosyl-sn-glycerol(18:1(9Z)/16:2(9Z,12Z)) => 1,2-Diacyl-sn-glycerol(16:1(9Z)/16:3(6Z,9Z,12Z)) + Digalactosyl-diacylglycerol(18:1(9Z)/16:2(9Z,12Z)) | chloroplast | - | - | -
Galactolipid galactosyltransferase(20:5(5Z,8Z,11Z,14Z,17Z)/16:0) | 1,2-Diacyl-3-O-galactosyl-sn-glycerol(16:1(9Z)/16:3(6Z,9Z,12Z)) + 1,2-Diacyl-3-O-galactosyl-sn-glycerol(20:5(5Z,8Z,11Z,14Z,17Z)/16:0) => 1,2-Diacyl-sn-glycerol(16:1(9Z)/16:3(6Z,9Z,12Z)) + Digalactosyl-diacylglycerol(20:5(5Z,8Z,11Z,14Z,17Z)/16:0) | chloroplast | - | - | -

Subsystem: Galactoglycerolipid metabolism